Transport in Lacticaseibacillus casei UW4
Subsystem of Lactobacillus casei UW4 (Tjmoutinho/Lactobacillus), a genome-scale metabolic model of Lacticaseibacillus casei UW4. It holds 109 reactions and 94 genes.
The model file names no subsystems; reactions are grouped by the subsystem or pathway that their identifiers have in BiGG, VMH, KEGG or MetaCyc, so a group may be only a fragment of its pathway.

- 2 H+ [cytosol] + H2 [cytosol] + Ubiquinone-8 [cytosol] => 2 H+ [extracellular] + Ubiquinol-8 [cytosol]. hydrogenase (ubiquinone-8: 2 protons) (EC 1.18.99.1), encoded by 1051661_._3_._peg_._2128 or 1051661_._3_._peg_._49 or 1051661_._3_._peg_._50.
- H2O [cytosol] + ATP [cytosol] + L-methionine R-oxide [extracellular] => ADP [cytosol] + Phosphate [cytosol] + H+ [cytosol] + L-methionine R-oxide [cytosol]. L-methionine R-oxide transport via ABC system, encoded by (1051661_._3_._peg_._1142 or 1051661_._3_._peg_._1143 or 1051661_._3_._peg_._438) and 1051661_._3_._peg_._1145.
- H2O [cytosol] + ATP [cytosol] + Pb [cytosol] => ADP [cytosol] + Phosphate [cytosol] + H+ [cytosol] + Pb [extracellular]. Lead (Pb+2) ABC transporter, encoded by 1051661_._3_._peg_._148 or 1051661_._3_._peg_._1713 or 1051661_._3_._peg_._97.
- Glycine [extracellular] + H+ [extracellular] <=> Glycine [cytosol] + H+ [cytosol]. glycine transport in/out via proton symport (EC 2.A.3.1.-), encoded by 1051661_._3_._peg_._971.
- H2O [cytosol] + ATP [cytosol] + L-alanylglycine [extracellular] => ADP [cytosol] + Phosphate [cytosol] + H+ [cytosol] + L-alanylglycine [cytosol]. oligopeptide-transporting ATPase (EC 3.6.3.23, 3.A.1.5.-), encoded by (1051661_._3_._peg_._1574 or 1051661_._3_._peg_._16) or (1051661_._3_._peg_._14 or 1051661_._3_._peg_._1572) or (1051661_._3_._peg_._15 or 1051661_._3_._peg_._1575) or (1051661_._3_._peg_._11 or 1051661_._3_._peg_._12 or 1051661_._3_._peg_._1571 or 1051661_._3_._peg_._224 or 1051661_._3_._peg_._2496 or 1051661_._3_._peg_._2638).
- H2O [cytosol] + ATP [cytosol] + ala-L-Thr-L [extracellular] => ADP [cytosol] + Phosphate [cytosol] + H+ [cytosol] + ala-L-Thr-L [cytosol]. Dipeptide transport via ABC system (ala-thr) (EC 3.A.1.5.-), encoded by (1051661_._3_._peg_._1574 or 1051661_._3_._peg_._16) or (1051661_._3_._peg_._14 or 1051661_._3_._peg_._1572) or (1051661_._3_._peg_._15 or 1051661_._3_._peg_._1575) or (1051661_._3_._peg_._11 or 1051661_._3_._peg_._12 or 1051661_._3_._peg_._1571 or 1051661_._3_._peg_._224 or 1051661_._3_._peg_._2496 or 1051661_._3_._peg_._2638).
- H2O [cytosol] + ATP [cytosol] + ala-L-glu-L [extracellular] => ADP [cytosol] + Phosphate [cytosol] + H+ [cytosol] + ala-L-glu-L [cytosol]. Dipeptide transport via ABC system (ala-glu) (EC 3.A.1.5.-), encoded by (1051661_._3_._peg_._1574 or 1051661_._3_._peg_._16) or (1051661_._3_._peg_._14 or 1051661_._3_._peg_._1572) or (1051661_._3_._peg_._15 or 1051661_._3_._peg_._1575) or (1051661_._3_._peg_._11 or 1051661_._3_._peg_._12 or 1051661_._3_._peg_._1571 or 1051661_._3_._peg_._224 or 1051661_._3_._peg_._2496 or 1051661_._3_._peg_._2638).
- Phosphoenolpyruvate [cytosol] + Salicin [extracellular] <=> Pyruvate [cytosol] + Salicin-6P [cytosol]. salicin transport via PEP:Pyr PTS, encoded by 1051661_._3_._peg_._1729 and 1051661_._3_._peg_._718 and 1051661_._3_._peg_._718 and 1051661_._3_._peg_._718.
- Phosphoenolpyruvate [cytosol] + GLUM [extracellular] <=> Pyruvate [cytosol] + D-Glucosamine phosphate [cytosol]. D-glucosamine transport via PEP:Pyr PTS, encoded by 1051661_._3_._peg_._1729.
- Phosphoenolpyruvate [cytosol] + D-Fructose [extracellular] <=> Pyruvate [cytosol] + D-fructose-1-phosphate [cytosol]. D-fructose transport via PEP:Pyr PTS, encoded by 1051661_._3_._peg_._1287 and 1051661_._3_._peg_._1287 and 1051661_._3_._peg_._1287 and 1051661_._3_._peg_._1729.
- Phosphoenolpyruvate [cytosol] + D-Mannitol [extracellular] <=> Pyruvate [cytosol] + D-mannitol-1-phosphate [cytosol]. mannitol transport via PEP:Pyr PTS, encoded by 1051661_._3_._peg_._1729 and 1051661_._3_._peg_._2751 and 1051661_._3_._peg_._2753 and 1051661_._3_._peg_._2753.
- Phosphoenolpyruvate [cytosol] + Maltose [extracellular] <=> Pyruvate [cytosol] + maltose-6-phosphate [cytosol]. maltose transport via PEP:Pyr PTS, encoded by 1051661_._3_._peg_._1729.
- Phosphoenolpyruvate [cytosol] + Sucrose [extracellular] <=> Pyruvate [cytosol] + 6-Phosphosucrose [cytosol]. sucrose transport via PEP:Pyr PTS, encoded by 1051661_._3_._peg_._1729 and 1051661_._3_._peg_._2028 and 1051661_._3_._peg_._2028.
- Phosphoenolpyruvate [cytosol] + Dulcose [extracellular] <=> Pyruvate [cytosol] + Galactitol 1-phosphate [cytosol]. Galactitol transport via PEP:Pyr PTS, encoded by 1051661_._3_._peg_._1729 and 1051661_._3_._peg_._2571 and 1051661_._3_._peg_._2572 and 1051661_._3_._peg_._621.
- Phosphoenolpyruvate [cytosol] + N-Acetyl-D-glucosamine [extracellular] <=> Pyruvate [cytosol] + N-Acetyl-D-glucosamine 6-phosphate [cytosol]. N-Acetyl-D-glucosamine transport via PEP:Pyr PTS, encoded by 1051661_._3_._peg_._1729.
- Phosphoenolpyruvate [cytosol] + Ursin [extracellular] <=> Pyruvate [cytosol] + Arbutin-6P [cytosol]. arbutin transport via PEP:Pyr PTS, encoded by 1051661_._3_._peg_._1729 and 1051661_._3_._peg_._718 and 1051661_._3_._peg_._718 and 1051661_._3_._peg_._718.
- Phosphoenolpyruvate [cytosol] + Sorbitol [extracellular] <=> Pyruvate [cytosol] + Sorbitol 6-phosphate [cytosol]. D-sorbitol transport via PEP:Pyr PTS, encoded by 1051661_._3_._peg_._1729.
- Phosphoenolpyruvate [cytosol] + D-Mannose [extracellular] <=> Pyruvate [cytosol] + D-mannose-6-phosphate [cytosol]. D-mannose transport via PEP:Pyr PTS, encoded by 1051661_._3_._peg_._2697 or ((1051661_._3_._peg_._2699 or 1051661_._3_._peg_._425) and 1051661_._3_._peg_._1729 and 1051661_._3_._peg_._2698 and 1051661_._3_._peg_._2699).
- D-Glucose [extracellular] + Phosphoenolpyruvate [cytosol] <=> Pyruvate [cytosol] + D-glucose-6-phosphate [cytosol]. D-glucose transport via PEP:Pyr PTS, encoded by 1051661_._3_._peg_._1729.
- Phosphoenolpyruvate [cytosol] + TRHL [extracellular] <=> Pyruvate [cytosol] + Trehalose 6-phosphate [cytosol]. trehalose transport via PEP:Pyr PTS, encoded by (1051661_._3_._peg_._533 or 1051661_._3_._peg_._534) and (1051661_._3_._peg_._533 or 1051661_._3_._peg_._534) and 1051661_._3_._peg_._1729.
- Phosphoenolpyruvate [cytosol] + CELB [extracellular] <=> Pyruvate [cytosol] + cellobiose 6-phoshate [cytosol]. cellobiose transport via PEP:Pyr PTS, encoded by ((1051661_._3_._peg_._1772 or 1051661_._3_._peg_._1983 or 1051661_._3_._peg_._2683 or 1051661_._3_._peg_._2684) and (1051661_._3_._peg_._1774 or 1051661_._3_._peg_._2687 or 1051661_._3_._peg_._4)) or (1051661_._3_._peg_._1775 or 1051661_._3_._peg_._2172 or 1051661_._3_._peg_._2686).
- H2O [cytosol] + ATP [cytosol] + Cd2+ [cytosol] => ADP [cytosol] + Phosphate [cytosol] + H+ [cytosol] + Cd2+ [extracellular]. Cadmium-translocating P-type ATPase (EC 3.6.3.3, 3.6.3.46, 3.A.3.-.-), encoded by 1051661_._3_._peg_._148 or 1051661_._3_._peg_._1713 or 1051661_._3_._peg_._97.
- H2O [cytosol] => H2O [extracellular]. H2Ot5, no gene assigned.
- H2O [cytosol] + ATP [cytosol] + Cys-Gly [extracellular] => ADP [cytosol] + Phosphate [cytosol] + H+ [cytosol] + Cys-Gly [cytosol]. oligopeptide-transporting ATPase (EC 3.6.3.23, 3.A.1.5.-), encoded by (1051661_._3_._peg_._1574 or 1051661_._3_._peg_._16) or (1051661_._3_._peg_._14 or 1051661_._3_._peg_._1572) or (1051661_._3_._peg_._15 or 1051661_._3_._peg_._1575) or (1051661_._3_._peg_._11 or 1051661_._3_._peg_._12 or 1051661_._3_._peg_._1571 or 1051661_._3_._peg_._224 or 1051661_._3_._peg_._2496 or 1051661_._3_._peg_._2638).
- H+ [extracellular] + GLCN [extracellular] <=> H+ [cytosol] + GLCN [cytosol]. D-gluconate transport via proton symport, reversible, encoded by 1051661_._3_._peg_._275.
- NH3 [extracellular] <=> NH3 [cytosol]. Ammonia transport via diffusion, encoded by 1051661_._3_._peg_._561.
- H2O [cytosol] + ATP [cytosol] + hexanesulfonate [extracellular] => ADP [cytosol] + Phosphate [cytosol] + H+ [cytosol] + hexanesulfonate [cytosol]. hexanesulfonate transport via ABC system, encoded by 1051661_._3_._peg_._2368.
- H2O [cytosol] + ATP [cytosol] + Fe2+ [extracellular] => ADP [cytosol] + Phosphate [cytosol] + H+ [cytosol] + Fe2+ [cytosol]. iron (II) transport via ABC system, encoded by 1051661_._3_._peg_._1033.
- H2O [cytosol] + ATP [cytosol] + Gly-Met [extracellular] => ADP [cytosol] + Phosphate [cytosol] + H+ [cytosol] + Gly-Met [cytosol]. oligopeptide-transporting ATPase (EC 3.6.3.23, 3.A.1.5.-), encoded by (1051661_._3_._peg_._1574 or 1051661_._3_._peg_._16) or (1051661_._3_._peg_._14 or 1051661_._3_._peg_._1572) or (1051661_._3_._peg_._15 or 1051661_._3_._peg_._1575) or (1051661_._3_._peg_._11 or 1051661_._3_._peg_._12 or 1051661_._3_._peg_._1571 or 1051661_._3_._peg_._224 or 1051661_._3_._peg_._2496 or 1051661_._3_._peg_._2638).
- H2O [cytosol] + ATP [cytosol] + Phosphate [extracellular] <=> ADP [cytosol] + 2 Phosphate [cytosol] + H+ [cytosol]. phosphate-transporting ATPase (EC 3.6.3.27, 3.A.1.7.-, 7.3.2.1), encoded by (1051661_._3_._peg_._1227 or 1051661_._3_._peg_._849) and (1051661_._3_._peg_._852 or 1051661_._3_._peg_._853) and 1051661_._3_._peg_._850 and 1051661_._3_._peg_._851.
- H2O [cytosol] + ATP [cytosol] + L-Methionine [extracellular] => ADP [cytosol] + Phosphate [cytosol] + L-Methionine [cytosol] + H+ [cytosol]. nonpolar-amino-acid-transporting ATPase (EC 3.6.3.22), encoded by (1051661_._3_._peg_._1142 or 1051661_._3_._peg_._1143 or 1051661_._3_._peg_._438) and 1051661_._3_._peg_._1145.
- 0.5 O2 [cytosol] + 2.5 H+ [cytosol] + Ubiquinol-8 [cytosol] => H2O [cytosol] + 2.5 H+ [extracellular] + Ubiquinone-8 [cytosol]. cytochrome oxidase bo3 (ubiquinol-8: 2.5 protons), encoded by (1051661_._3_._peg_._2127 or 1051661_._3_._peg_._49 or 1051661_._3_._peg_._50) and (1051661_._3_._peg_._2128 or 1051661_._3_._peg_._49 or 1051661_._3_._peg_._50).
- H2O [cytosol] + ATP [cytosol] + Choline sulfate [extracellular] => ADP [cytosol] + Phosphate [cytosol] + H+ [cytosol] + Choline sulfate [cytosol]. Choline ABC transport, encoded by 1051661_._3_._peg_._93.
- H2O [cytosol] + ATP [cytosol] + Zn2+ [extracellular] => ADP [cytosol] + Phosphate [cytosol] + Zn2+ [cytosol] + H+ [cytosol]. zinc transport via ABC system (EC 3.A.1.15.-, 7.2.2.s), encoded by 1051661_._3_._peg_._278.
- H2O [cytosol] + ATP [cytosol] + Choline [extracellular] => ADP [cytosol] + Phosphate [cytosol] + H+ [cytosol] + Choline [cytosol]. choline transport via ABC system, encoded by 1051661_._3_._peg_._93.
- H2O [cytosol] + ATP [cytosol] + ala-L-asp-L [extracellular] => ADP [cytosol] + Phosphate [cytosol] + H+ [cytosol] + ala-L-asp-L [cytosol]. oligopeptide-transporting ATPase (EC 3.6.3.23, 3.A.1.5.-), encoded by (1051661_._3_._peg_._1574 or 1051661_._3_._peg_._16) or (1051661_._3_._peg_._14 or 1051661_._3_._peg_._1572) or (1051661_._3_._peg_._15 or 1051661_._3_._peg_._1575) or (1051661_._3_._peg_._11 or 1051661_._3_._peg_._12 or 1051661_._3_._peg_._1571 or 1051661_._3_._peg_._224 or 1051661_._3_._peg_._2496 or 1051661_._3_._peg_._2638).
- H+ [extracellular] + Melibiose [extracellular] <=> H+ [cytosol] + Melibiose [cytosol]. melibiose transport in via symport, encoded by 1051661_._3_._peg_._1028.
- H2O [cytosol] + ATP [cytosol] + ethanesulfonate [extracellular] => ADP [cytosol] + Phosphate [cytosol] + H+ [cytosol] + ethanesulfonate [cytosol]. ethanesulfonate transport via ABC system, encoded by 1051661_._3_._peg_._2368.
- H2O [cytosol] + ATP [cytosol] + Taurine [extracellular] => ADP [cytosol] + Phosphate [cytosol] + H+ [cytosol] + Taurine [cytosol]. ATP phosphohydrolase (taurine-importing) (EC 3.6.3.36, 3.A.1.17.-), encoded by 1051661_._3_._peg_._2368.
- H2O [cytosol] + ATP [cytosol] + Gly-Phe [extracellular] => ADP [cytosol] + Phosphate [cytosol] + H+ [cytosol] + Gly-Phe [cytosol]. Gly-Phe ABC transporters (EC 3.A.1.5.-), encoded by (1051661_._3_._peg_._1574 or 1051661_._3_._peg_._16) or (1051661_._3_._peg_._14 or 1051661_._3_._peg_._1572) or (1051661_._3_._peg_._15 or 1051661_._3_._peg_._1575) or (1051661_._3_._peg_._11 or 1051661_._3_._peg_._12 or 1051661_._3_._peg_._1571 or 1051661_._3_._peg_._224 or 1051661_._3_._peg_._2496 or 1051661_._3_._peg_._2638).
- H+ [extracellular] + D-Serine [extracellular] <=> H+ [cytosol] + D-Serine [cytosol]. D-serine transport via proton symport (EC 2.A.3.1.-), encoded by 1051661_._3_._peg_._971.
- L-Serine [extracellular] + H+ [extracellular] <=> L-Serine [cytosol] + H+ [cytosol]. SERt2 (EC 2.A.42.-.-), encoded by 1051661_._3_._peg_._971.
- H2O [cytosol] + ATP [cytosol] + D-Methionine [extracellular] => ADP [cytosol] + Phosphate [cytosol] + H+ [cytosol] + D-Methionine [cytosol]. D-methionine transport via ABC system (EC 7.4.2.j), encoded by (1051661_._3_._peg_._1142 or 1051661_._3_._peg_._1143 or 1051661_._3_._peg_._438) and 1051661_._3_._peg_._1145.
- H2O [cytosol] + ATP [cytosol] + Butyro-betaine [extracellular] => ADP [cytosol] + Phosphate [cytosol] + H+ [cytosol] + Butyro-betaine [cytosol]. Butyro-betaine ABC transport, encoded by (1051661_._3_._peg_._2071 or 1051661_._3_._peg_._2525) and (1051661_._3_._peg_._2072 or 1051661_._3_._peg_._2525) and (1051661_._3_._peg_._2073 or 1051661_._3_._peg_._2524).
- H2O [cytosol] + ATP [cytosol] + Gly-Cys [extracellular] => ADP [cytosol] + Phosphate [cytosol] + H+ [cytosol] + Gly-Cys [cytosol]. Gly-Cys ABC transporters (EC 3.A.1.5.-), encoded by (1051661_._3_._peg_._1574 or 1051661_._3_._peg_._16) or (1051661_._3_._peg_._14 or 1051661_._3_._peg_._1572) or (1051661_._3_._peg_._15 or 1051661_._3_._peg_._1575) or (1051661_._3_._peg_._11 or 1051661_._3_._peg_._12 or 1051661_._3_._peg_._1571 or 1051661_._3_._peg_._224 or 1051661_._3_._peg_._2496 or 1051661_._3_._peg_._2638).
- H+ [extracellular] + XAN [extracellular] <=> H+ [cytosol] + XAN [cytosol]. Xanthine ion-coupled transport (EC 2.A.40.-.-), encoded by 1051661_._3_._peg_._1079.
- H2O [cytosol] + ATP [cytosol] + Gly-Gln [extracellular] => ADP [cytosol] + Phosphate [cytosol] + H+ [cytosol] + Gly-Gln [cytosol]. oligopeptide-transporting ATPase (EC 3.6.3.23, 3.A.1.5.-), encoded by (1051661_._3_._peg_._1574 or 1051661_._3_._peg_._16) or (1051661_._3_._peg_._14 or 1051661_._3_._peg_._1572) or (1051661_._3_._peg_._15 or 1051661_._3_._peg_._1575) or (1051661_._3_._peg_._11 or 1051661_._3_._peg_._12 or 1051661_._3_._peg_._1571 or 1051661_._3_._peg_._224 or 1051661_._3_._peg_._2496 or 1051661_._3_._peg_._2638).
- H+ [extracellular] + Riboflavin [extracellular] <=> H+ [cytosol] + Riboflavin [cytosol]. riboflavin transport in via proton symport, encoded by 1051661_._3_._peg_._1311.
- H2O [cytosol] + ATP [cytosol] + Amylotriose [extracellular] => ADP [cytosol] + Phosphate [cytosol] + H+ [cytosol] + Amylotriose [cytosol]. ATP phosphohydrolase (disaccharide-importing) (EC 3.6.3.18), encoded by 1051661_._3_._peg_._914.
- H+ [extracellular] + D-Alanine [extracellular] <=> H+ [cytosol] + D-Alanine [cytosol]. D-alanine transport via proton symport (EC 2.A.3.1.-), encoded by 1051661_._3_._peg_._971 or 1051661_._3_._peg_._971.
- H2O [cytosol] + ATP [cytosol] + Thyminose [extracellular] => ADP [cytosol] + Phosphate [cytosol] + H+ [cytosol] + Thyminose [cytosol]. monosaccharide-transporting ATPase (EC 3.6.3.17), encoded by 1051661_._3_._peg_._392 and 1051661_._3_._peg_._393 and 1051661_._3_._peg_._394.
- H2O [cytosol] + ATP [cytosol] + Maltose [extracellular] => ADP [cytosol] + Phosphate [cytosol] + H+ [cytosol] + Maltose [cytosol]. Maltose-ABC transport (EC 3.6.3.18, 3.6.3.19, 3.A.1.1.-), encoded by 1051661_._3_._peg_._914.
- H2O [cytosol] + ATP [cytosol] + Isethionate [extracellular] => ADP [cytosol] + Phosphate [cytosol] + H+ [cytosol] + Isethionate [cytosol]. Isethionate transport via ABC system, encoded by 1051661_._3_._peg_._2368.
- H2O [cytosol] + ATP [cytosol] + butanesulfonate [extracellular] => ADP [cytosol] + Phosphate [cytosol] + H+ [cytosol] + butanesulfonate [cytosol]. butanesulfonate transport via ABC system, encoded by 1051661_._3_._peg_._2368.
- L-Lysine [extracellular] + H+ [extracellular] <=> L-Lysine [cytosol] + H+ [cytosol]. L-lysine reversible transport via proton symport, encoded by 1051661_._3_._peg_._1808.
- H2O [cytosol] + ATP [cytosol] + BET [extracellular] => ADP [cytosol] + Phosphate [cytosol] + H+ [cytosol] + BET [cytosol]. Glycine betaine transport via ABC system (EC 3.A.1.12.-), encoded by ((1051661_._3_._peg_._2071 or 1051661_._3_._peg_._2525) and (1051661_._3_._peg_._2072 or 1051661_._3_._peg_._2525) and (1051661_._3_._peg_._2073 or 1051661_._3_._peg_._2524)) or (1051661_._3_._peg_._2073 or 1051661_._3_._peg_._2524).
- H2O [cytosol] + ATP [cytosol] + Gly-Tyr [extracellular] => ADP [cytosol] + Phosphate [cytosol] + H+ [cytosol] + Gly-Tyr [cytosol]. Gly-Try ABC transporters (EC 3.A.1.5.-), encoded by (1051661_._3_._peg_._1574 or 1051661_._3_._peg_._16) or (1051661_._3_._peg_._14 or 1051661_._3_._peg_._1572) or (1051661_._3_._peg_._15 or 1051661_._3_._peg_._1575) or (1051661_._3_._peg_._11 or 1051661_._3_._peg_._12 or 1051661_._3_._peg_._1571 or 1051661_._3_._peg_._224 or 1051661_._3_._peg_._2496 or 1051661_._3_._peg_._2638).
- H2O [cytosol] + ATP [cytosol] + fe3 [extracellular] => ADP [cytosol] + Phosphate [cytosol] + H+ [cytosol] + fe3 [cytosol]. ATP phosphohydrolase (ferric-ion-transporting) (EC 3.6.3.30, 7.2.2.e), no gene assigned.
- H+ [cytosol] + Na+ [extracellular] <=> H+ [extracellular] + Na+ [cytosol]. Proton sodium antiport, encoded by 1051661_._3_._peg_._657 or (1051661_._3_._peg_._550 or 1051661_._3_._peg_._551) or (1051661_._3_._peg_._550 or 1051661_._3_._peg_._551).
- Mn2+ [extracellular] + H+ [extracellular] => Mn2+ [cytosol] + H+ [cytosol]. manganese transport in via proton symport (EC 2.A.55.-.-), encoded by 1051661_._3_._peg_._1900 or 1051661_._3_._peg_._2339 or 1051661_._3_._peg_._82.
- Co2+ [cytosol] <=> Co2+ [extracellular]. cobalt transport in/out via permease (no H+), encoded by 1051661_._3_._peg_._2782 or 1051661_._3_._peg_._640 or 1051661_._3_._peg_._80 or 1051661_._3_._peg_._822.
- H2O [cytosol] + ATP [cytosol] + ARSENOBETAINE [extracellular] => ADP [cytosol] + Phosphate [cytosol] + H+ [cytosol] + ARSENOBETAINE [cytosol]. arsenobetaine transport in via ABC system, encoded by (1051661_._3_._peg_._2071 or 1051661_._3_._peg_._2525) and (1051661_._3_._peg_._2072 or 1051661_._3_._peg_._2525) and (1051661_._3_._peg_._2073 or 1051661_._3_._peg_._2524).
- H2O [cytosol] + ATP [cytosol] + L-Methionine S-oxide [extracellular] => ADP [cytosol] + Phosphate [cytosol] + H+ [cytosol] + L-Methionine S-oxide [cytosol]. L-methionine S-oxide transport via ABC system, encoded by (1051661_._3_._peg_._1142 or 1051661_._3_._peg_._1143 or 1051661_._3_._peg_._438) and 1051661_._3_._peg_._1145.
- H2O [cytosol] + ATP [cytosol] + Hg2+ [cytosol] => ADP [cytosol] + Phosphate [cytosol] + H+ [cytosol] + Hg2+ [extracellular]. Mercury (Hg+2) ABC transporter, encoded by 1051661_._3_._peg_._148 or 1051661_._3_._peg_._1713 or 1051661_._3_._peg_._97.
- H2O [cytosol] + ATP [cytosol] + Ala-Leu [extracellular] => ADP [cytosol] + Phosphate [cytosol] + H+ [cytosol] + Ala-Leu [cytosol]. oligopeptide-transporting ATPase (EC 3.6.3.23, 3.A.1.5.-), encoded by (1051661_._3_._peg_._1574 or 1051661_._3_._peg_._16) or (1051661_._3_._peg_._14 or 1051661_._3_._peg_._1572) or (1051661_._3_._peg_._15 or 1051661_._3_._peg_._1575) or (1051661_._3_._peg_._11 or 1051661_._3_._peg_._12 or 1051661_._3_._peg_._1571 or 1051661_._3_._peg_._224 or 1051661_._3_._peg_._2496 or 1051661_._3_._peg_._2638).
- H2O [cytosol] + ATP [cytosol] + L-Cysteate [extracellular] => ADP [cytosol] + Phosphate [cytosol] + H+ [cytosol] + L-Cysteate [cytosol]. cysteate transport via ABC system, encoded by 1051661_._3_._peg_._2368.
- H2O [cytosol] + ATP [cytosol] + gly-asp-L [extracellular] => ADP [cytosol] + Phosphate [cytosol] + H+ [cytosol] + gly-asp-L [cytosol]. oligopeptide-transporting ATPase (EC 3.6.3.23), encoded by (1051661_._3_._peg_._1574 or 1051661_._3_._peg_._16) or (1051661_._3_._peg_._14 or 1051661_._3_._peg_._1572) or (1051661_._3_._peg_._15 or 1051661_._3_._peg_._1575) or (1051661_._3_._peg_._11 or 1051661_._3_._peg_._12 or 1051661_._3_._peg_._1571 or 1051661_._3_._peg_._224 or 1051661_._3_._peg_._2496 or 1051661_._3_._peg_._2638).
- H2O [cytosol] + ATP [cytosol] + MOPS [extracellular] => ADP [cytosol] + Phosphate [cytosol] + H+ [cytosol] + MOPS [cytosol]. MOPS transport via ABC system, encoded by 1051661_._3_._peg_._2368.
- 0.5 O2 [cytosol] + 2 H+ [cytosol] + Menaquinol 8 [cytosol] => H2O [cytosol] + 2 H+ [extracellular] + Menaquinone 8 [cytosol]. cytochrome oxidase bd (menaquinol-8: 2 protons), encoded by (1051661_._3_._peg_._2128 or 1051661_._3_._peg_._49 or 1051661_._3_._peg_._50) or (1051661_._3_._peg_._2127 or 1051661_._3_._peg_._49 or 1051661_._3_._peg_._50).
- H2O [cytosol] + ATP [cytosol] + crotonobetaine [extracellular] => ADP [cytosol] + Phosphate [cytosol] + H+ [cytosol] + crotonobetaine [cytosol]. Crotono-betaine ABC transport, encoded by (1051661_._3_._peg_._2071 or 1051661_._3_._peg_._2525) and (1051661_._3_._peg_._2072 or 1051661_._3_._peg_._2525) and (1051661_._3_._peg_._2073 or 1051661_._3_._peg_._2524).
- H2O [cytosol] + ATP [cytosol] + Sulfoacetate [extracellular] => ADP [cytosol] + Phosphate [cytosol] + H+ [cytosol] + Sulfoacetate [cytosol]. sulfoacetate transport via ABC system, encoded by 1051661_._3_._peg_._2368.
- H2O [cytosol] + ATP [cytosol] + gly-pro-L [extracellular] => ADP [cytosol] + Phosphate [cytosol] + H+ [cytosol] + gly-pro-L [cytosol]. Dipeptide transport via ABC system (gly-pro-L) (EC 3.A.1.5.-), encoded by (1051661_._3_._peg_._1574 or 1051661_._3_._peg_._16) or (1051661_._3_._peg_._14 or 1051661_._3_._peg_._1572) or (1051661_._3_._peg_._15 or 1051661_._3_._peg_._1575) or (1051661_._3_._peg_._11 or 1051661_._3_._peg_._12 or 1051661_._3_._peg_._1571 or 1051661_._3_._peg_._224 or 1051661_._3_._peg_._2496 or 1051661_._3_._peg_._2638).
- H2O [cytosol] + ATP [cytosol] + Maltohexaose [extracellular] => ADP [cytosol] + Phosphate [cytosol] + H+ [cytosol] + Maltohexaose [cytosol]. maltohexaose transport via ABC system, encoded by 1051661_._3_._peg_._914.
- H2O [cytosol] + ATP [cytosol] + Gly-Leu [extracellular] => ADP [cytosol] + Phosphate [cytosol] + H+ [cytosol] + Gly-Leu [cytosol]. Gly-Leu ABC transporters (EC 3.A.1.5.-), encoded by (1051661_._3_._peg_._1574 or 1051661_._3_._peg_._16) or (1051661_._3_._peg_._14 or 1051661_._3_._peg_._1572) or (1051661_._3_._peg_._15 or 1051661_._3_._peg_._1575) or (1051661_._3_._peg_._11 or 1051661_._3_._peg_._12 or 1051661_._3_._peg_._1571 or 1051661_._3_._peg_._224 or 1051661_._3_._peg_._2496 or 1051661_._3_._peg_._2638).
- H2O [cytosol] + ATP [cytosol] + Mn2+ [extracellular] => ADP [cytosol] + Phosphate [cytosol] + Mn2+ [cytosol] + H+ [cytosol]. ABC-type manganese permease complex (EC 3.6.3.35, 3.A.1.15.-, 7.2.2.c), encoded by 1051661_._3_._peg_._2347 and 1051661_._3_._peg_._2348 and 1051661_._3_._peg_._2349.
- O2 [extracellular] <=> O2 [cytosol]. O2 transport via diffusion, no gene assigned.
- H2O [cytosol] + ATP [cytosol] + gly-glu-L [extracellular] => ADP [cytosol] + Phosphate [cytosol] + H+ [cytosol] + gly-glu-L [cytosol]. Dipeptide transport via ABC system (gly-glu), encoded by (1051661_._3_._peg_._1574 or 1051661_._3_._peg_._16) or (1051661_._3_._peg_._14 or 1051661_._3_._peg_._1572) or (1051661_._3_._peg_._15 or 1051661_._3_._peg_._1575) or (1051661_._3_._peg_._11 or 1051661_._3_._peg_._12 or 1051661_._3_._peg_._1571 or 1051661_._3_._peg_._224 or 1051661_._3_._peg_._2496 or 1051661_._3_._peg_._2638).
- H2O [cytosol] + ATP [cytosol] + methanesulfonate [extracellular] => ADP [cytosol] + Phosphate [cytosol] + H+ [cytosol] + methanesulfonate [cytosol]. methanesulfonate transport via ABC system, encoded by 1051661_._3_._peg_._2368.
- H2O [cytosol] + ATP [cytosol] + Ala-Gln [extracellular] => ADP [cytosol] + Phosphate [cytosol] + H+ [cytosol] + Ala-Gln [cytosol]. oligopeptide-transporting ATPase (EC 3.6.3.23, 3.A.1.5.-), encoded by (1051661_._3_._peg_._1574 or 1051661_._3_._peg_._16) or (1051661_._3_._peg_._14 or 1051661_._3_._peg_._1572) or (1051661_._3_._peg_._15 or 1051661_._3_._peg_._1575) or (1051661_._3_._peg_._11 or 1051661_._3_._peg_._12 or 1051661_._3_._peg_._1571 or 1051661_._3_._peg_._224 or 1051661_._3_._peg_._2496 or 1051661_._3_._peg_._2638).
- H+ [extracellular] + Uracil [extracellular] <=> H+ [cytosol] + Uracil [cytosol]. Uracil permease (EC 2.A.40.-.-), encoded by 1051661_._3_._peg_._1400.
- H2O [cytosol] + ATP [cytosol] + L-Glutamine [extracellular] => ADP [cytosol] + Phosphate [cytosol] + L-Glutamine [cytosol] + H+ [cytosol]. ATP phosphohydrolase (polar-amino-acid-importing) (EC 3.6.3.21, 7.4.2.1), encoded by 1051661_._3_._peg_._1931 or 1051661_._3_._peg_._2717.
- H2O [cytosol] + ATP [cytosol] + met-L-ala-L [extracellular] => ADP [cytosol] + Phosphate [cytosol] + H+ [cytosol] + met-L-ala-L [cytosol]. Dipeptide transport via ABC system (met-ala) (EC 3.A.1.5.-), encoded by (1051661_._3_._peg_._1574 or 1051661_._3_._peg_._16) or (1051661_._3_._peg_._14 or 1051661_._3_._peg_._1572) or (1051661_._3_._peg_._15 or 1051661_._3_._peg_._1575) or (1051661_._3_._peg_._11 or 1051661_._3_._peg_._12 or 1051661_._3_._peg_._1571 or 1051661_._3_._peg_._224 or 1051661_._3_._peg_._2496 or 1051661_._3_._peg_._2638).
- H2O [cytosol] + ATP [cytosol] + gly-asn-L [extracellular] => ADP [cytosol] + Phosphate [cytosol] + H+ [cytosol] + gly-asn-L [cytosol]. Dipeptide transport via ABC system (gly-asn) (EC 3.A.1.5.-), encoded by (1051661_._3_._peg_._1574 or 1051661_._3_._peg_._16) or (1051661_._3_._peg_._14 or 1051661_._3_._peg_._1572) or (1051661_._3_._peg_._15 or 1051661_._3_._peg_._1575) or (1051661_._3_._peg_._11 or 1051661_._3_._peg_._12 or 1051661_._3_._peg_._1571 or 1051661_._3_._peg_._224 or 1051661_._3_._peg_._2496 or 1051661_._3_._peg_._2638).
- K+ [extracellular] <=> K+ [cytosol]. Potassium uptake (EC 1.A.1.-.-), encoded by 1051661_._3_._peg_._708.
- H2O [cytosol] + ATP [cytosol] + Ala-His [extracellular] => ADP [cytosol] + Phosphate [cytosol] + H+ [cytosol] + Ala-His [cytosol]. oligopeptide-transporting ATPase (EC 3.6.3.23, 3.A.1.5.-), encoded by (1051661_._3_._peg_._1574 or 1051661_._3_._peg_._16) or (1051661_._3_._peg_._14 or 1051661_._3_._peg_._1572) or (1051661_._3_._peg_._15 or 1051661_._3_._peg_._1575) or (1051661_._3_._peg_._11 or 1051661_._3_._peg_._12 or 1051661_._3_._peg_._1571 or 1051661_._3_._peg_._224 or 1051661_._3_._peg_._2496 or 1051661_._3_._peg_._2638).
- H2O [cytosol] + ATP [cytosol] + Thiamin [extracellular] => ADP [cytosol] + Phosphate [cytosol] + H+ [cytosol] + Thiamin [cytosol]. thiamine transport via ABC system (EC 7.6.2.p), encoded by 1051661_._3_._peg_._378 and 1051661_._3_._peg_._379.
- H+ [extracellular] + L-Inositol [extracellular] <=> H+ [cytosol] + L-Inositol [cytosol]. Myo-inositol transporter 1, encoded by 1051661_._3_._peg_._1728.
- CO2 [extracellular] <=> CO2 [cytosol]. CO2 transporter via diffusion, no gene assigned.
- H+ [extracellular] + Folate [extracellular] => H+ [cytosol] + Folate [cytosol]. folate transport via proton simport, no gene assigned.
- Menaquinone 7 [extracellular] => Menaquinone 7 [cytosol]. Menaquinone transport, no gene assigned.
- H+ [extracellular] + L-Valine [extracellular] => H+ [cytosol] + L-Valine [cytosol]. L-valine transport in via proton symport, no gene assigned.
- L-Arginine [extracellular] + H+ [extracellular] => L-Arginine [cytosol] + H+ [cytosol]. ARGt2, no gene assigned.
- Nicotinamide ribonucleotide [extracellular] => Nicotinamide ribonucleotide [cytosol]. NMN permease, no gene assigned.
- Sulfate [extracellular] + H+ [extracellular] => Sulfate [cytosol] + H+ [cytosol]. sulfate transport in via proton symport (EC 2.A.53.-.-), no gene assigned.
- H2O [cytosol] + ATP [cytosol] + Heme [extracellular] => ADP [cytosol] + Phosphate [cytosol] + Heme [cytosol] + H+ [cytosol]. Heme transport via ABC system, no gene assigned.
- H+ [extracellular] + L-Isoleucine [extracellular] => H+ [cytosol] + L-Isoleucine [cytosol]. Branched chain amino acid:H+ symporter (Isoleucine), no gene assigned.
- H+ [extracellular] + ocdca [extracellular] => H+ [cytosol] + ocdca [cytosol]. Octadecanoate transport via proton symport, no gene assigned.
- NAD [cytosol] + 2.8 H+ [extracellular] + 2-Demethylmenaquinol 8 [cytosol] => NADH [cytosol] + 3.8 H+ [cytosol] + 2-Demethylmenaquinone 8 [cytosol]. NADH dehydrogenase (demethylmenaquinone-8 & 2.8 protons) (EC 1.6.5.3), no gene assigned.
- PAN [extracellular] + Na+ [extracellular] => PAN [cytosol] + Na+ [cytosol]. Pantothenate sodium symporter, no gene assigned.
- L-Tryptophan [extracellular] + H+ [extracellular] => L-Tryptophan [cytosol] + H+ [cytosol]. L-tryptophan transport in via proton symport (EC 2.A.3.1.-), no gene assigned.
- Ca2+ [extracellular] + H+ [cytosol] => Ca2+ [cytosol] + H+ [extracellular]. calcium transport in/out via proton antiporter (EC 2.A.19.-.-), no gene assigned.
- Cl- [extracellular] => Cl- [cytosol]. chlorideion transport out via diffusion, no gene assigned.
- H2O [cytosol] + ATP [cytosol] + Spermidine [extracellular] => ADP [cytosol] + Phosphate [cytosol] + H+ [cytosol] + Spermidine [cytosol]. spermidine transport via ABC system (EC 3.6.3.31), no gene assigned.
- H2O [cytosol] + ATP [cytosol] + Cu2+ [extracellular] => ADP [cytosol] + Phosphate [cytosol] + Cu2+ [cytosol] + H+ [cytosol]. Copper transport via ABC system, encoded by 1051661_._3_._peg_._148 or 1051661_._3_._peg_._1713 or 1051661_._3_._peg_._97.
- H2O [cytosol] + ATP [cytosol] + Cu2+ [cytosol] => ADP [cytosol] + Phosphate [cytosol] + Cu2+ [extracellular] + H+ [cytosol]. Copper-transporting ATPase (EC 3.6.3.-, 3.6.3.4, 3.A.3.-.-), encoded by 1051661_._3_._peg_._148 or 1051661_._3_._peg_._1713 or 1051661_._3_._peg_._97.
- H2O [cytosol] + ATP [cytosol] + Mg [extracellular] => ADP [cytosol] + Phosphate [cytosol] + H+ [cytosol] + Mg [cytosol]. Mg2+-importing ATPase (EC 3.6.3.2, 7.2.2.m), no gene assigned.
- Mg [cytosol] <=> Mg [extracellular]. magnesium transport in/out via permease (no H+) (EC 1.A.35.-.-), encoded by 1051661_._3_._peg_._2782 or 1051661_._3_._peg_._640 or 1051661_._3_._peg_._80 or 1051661_._3_._peg_._822.
- H2O [cytosol] + ATP [cytosol] + D-Ribose [extracellular] => ADP [cytosol] + Phosphate [cytosol] + H+ [cytosol] + D-Ribose [cytosol]. monosaccharide-transporting ATPase (EC 3.6.3.17), encoded by 1051661_._3_._peg_._392 and 1051661_._3_._peg_._393 and 1051661_._3_._peg_._394.
- H2O [cytosol] + ATP [cytosol] + D-Ribose [cytosol] => ADP [cytosol] + Phosphate [cytosol] + H+ [cytosol] + D-Ribose [extracellular]. D-ribose transport out via ABC system (EC 3.A.1.2.-), encoded by 1051661_._3_._peg_._392 and 1051661_._3_._peg_._393 and 1051661_._3_._peg_._394.

Genes: 1051661_._3_._peg_._2128, 1051661_._3_._peg_._49, 1051661_._3_._peg_._50, 1051661_._3_._peg_._1142, 1051661_._3_._peg_._1143, 1051661_._3_._peg_._438, 1051661_._3_._peg_._1145, 1051661_._3_._peg_._148, 1051661_._3_._peg_._1713, 1051661_._3_._peg_._97, 1051661_._3_._peg_._971, 1051661_._3_._peg_._1574, 1051661_._3_._peg_._16, 1051661_._3_._peg_._14, 1051661_._3_._peg_._1572, 1051661_._3_._peg_._15, 1051661_._3_._peg_._1575, 1051661_._3_._peg_._11, 1051661_._3_._peg_._12, 1051661_._3_._peg_._1571, 1051661_._3_._peg_._224, 1051661_._3_._peg_._2496, 1051661_._3_._peg_._2638, 1051661_._3_._peg_._1729, 1051661_._3_._peg_._718, 1051661_._3_._peg_._1287, 1051661_._3_._peg_._2751, 1051661_._3_._peg_._2753, 1051661_._3_._peg_._275, 1051661_._3_._peg_._561, 1051661_._3_._peg_._2368, 1051661_._3_._peg_._1033, 1051661_._3_._peg_._1227, 1051661_._3_._peg_._849, 1051661_._3_._peg_._852, 1051661_._3_._peg_._853, 1051661_._3_._peg_._850, 1051661_._3_._peg_._851, 1051661_._3_._peg_._2127, 1051661_._3_._peg_._93, 1051661_._3_._peg_._278, 1051661_._3_._peg_._2028, 1051661_._3_._peg_._1028, 1051661_._3_._peg_._2571, 1051661_._3_._peg_._2572, 1051661_._3_._peg_._621, 1051661_._3_._peg_._2071, 1051661_._3_._peg_._2525, 1051661_._3_._peg_._2072, 1051661_._3_._peg_._2073, 1051661_._3_._peg_._2524, 1051661_._3_._peg_._1079, 1051661_._3_._peg_._1311, 1051661_._3_._peg_._914, 1051661_._3_._peg_._2697, 1051661_._3_._peg_._2699, 1051661_._3_._peg_._425, 1051661_._3_._peg_._2698, 1051661_._3_._peg_._392, 1051661_._3_._peg_._393, 1051661_._3_._peg_._394, 1051661_._3_._peg_._1808, 1051661_._3_._peg_._657, 1051661_._3_._peg_._550, 1051661_._3_._peg_._551, 1051661_._3_._peg_._1900, 1051661_._3_._peg_._2339, 1051661_._3_._peg_._82, 1051661_._3_._peg_._2782, 1051661_._3_._peg_._640, 1051661_._3_._peg_._80, 1051661_._3_._peg_._822, 1051661_._3_._peg_._533, 1051661_._3_._peg_._534, 1051661_._3_._peg_._2347, 1051661_._3_._peg_._2348, 1051661_._3_._peg_._2349, 1051661_._3_._peg_._1400, 1051661_._3_._peg_._1931, 1051661_._3_._peg_._2717, 1051661_._3_._peg_._708, 1051661_._3_._peg_._378, 1051661_._3_._peg_._379, 1051661_._3_._peg_._1772, 1051661_._3_._peg_._1983, 1051661_._3_._peg_._2683, 1051661_._3_._peg_._2684, 1051661_._3_._peg_._1774, 1051661_._3_._peg_._2687, 1051661_._3_._peg_._4, 1051661_._3_._peg_._1775, 1051661_._3_._peg_._2172, 1051661_._3_._peg_._2686, 1051661_._3_._peg_._1728